306537.10 (emmamglass/PATHGENN): genome-scale metabolic model of Corynebacterium jeikeium K411
File 306537.10.sbml in the GitHub repository emmamglass/PATHGENN.

The model has 1025 reactions, 1090 metabolites and 700 genes. Metabolites by compartment: cytosol 1042, extracellular 48.
The model file names no subsystems; reactions are grouped by the subsystem or pathway that their identifiers have in BiGG, VMH, KEGG or MetaCyc, so a group may be only a fragment of its pathway.

Subsystems (reactions, genes):
- Reactions with no subsystem: 88, 78
- Purine metabolism: 78, 85
- Pyrimidine metabolism: 60, 47
- Exchange and demand reactions: 49, 0
- Transport: 41, 0
- Fatty acid biosynthesis: 35, 16
- Glycolysis / Gluconeogenesis: 28, 31
- Glycine, serine and threonine metabolism: 22, 26
- Porphyrin and chlorophyll metabolism: 21, 27
- Arginine and proline metabolism: 20, 20
- Cysteine and methionine metabolism: 19, 19
- Valine, leucine and isoleucine biosynthesis: 17, 9
- Alanine, aspartate and glutamate metabolism: 17, 21
- Phenylalanine, tyrosine and tryptophan biosynthesis: 17, 19
- Nicotinate and nicotinamide metabolism: 16, 19
- Phenylalanine metabolism: 15, 21
- Ubiquinone and other terpenoid-quinone biosynthesis: 15, 15
- One carbon pool by folate: 15, 12
- Fatty acid elongation: 15, 10
- Terpenoid backbone biosynthesis: 14, 11
- Pentose phosphate pathway: 14, 16
- Starch and sucrose metabolism: 13, 15
- Folate biosynthesis: 13, 15
- Glycerophospholipid metabolism: 13, 14
- Amino sugar and nucleotide sugar metabolism: 12, 8
- Valine, leucine and isoleucine degradation: 12, 19
- Citrate cycle (TCA cycle): 12, 13
- Lysine biosynthesis: 11, 18
- Pantothenate and CoA biosynthesis: 11, 9
- Histidine metabolism: 10, 12
- Fatty Acid Degradation: 10, 21
- Pyruvate metabolism: 9, 15
- Riboflavin metabolism: 9, 8
- Thiamine metabolism: 8, 9
- Peptidoglycan biosynthesis: 8, 11
- Glutathione metabolism: 8, 9
- Galactose metabolism: 8, 8
- Drug metabolism - other enzymes: 7, 9
- Selenocompound metabolism: 7, 18
- Streptomycin biosynthesis: 7, 9
- Benzoate degradation: 7, 8
- Carotenoid biosynthesis: 7, 2
- Limonene and pinene degradation: 7, 8
- Aminobenzoate degradation: 6, 6
- Glycerolipid metabolism: 6, 12
- Tyrosine metabolism: 6, 4
- Sulfur metabolism: 6, 8
- Chlorocyclohexane and chlorobenzene degradation: 6, 2
- beta-Alanine metabolism: 6, 15
- Fructose and mannose metabolism: 6, 7
- Glucosinolate biosynthesis: 6, 1
- Biosynthesis of unsaturated fatty acids: 5, 5
- Glyoxylate and dicarboxylate metabolism: 5, 12
- Methane metabolism: 5, 5
- Propanoate metabolism: 5, 5
- Chloroalkane and chloroalkene degradation: 4, 5
- Drug metabolism - cytochrome P450: 4, 2
- Taurine and hypotaurine metabolism: 4, 4
- Nitrogen metabolism: 4, 7
- Vitamin B6 metabolism: 4, 3
- Arachidonic acid metabolism: 4, 1
- Steroid hormone biosynthesis: 4, 1
- Tryptophan metabolism: 3, 5
- C5-Branched dibasic acid metabolism: 3, 2
- D-Alanine metabolism: 3, 7
- D-Glutamine and D-glutamate metabolism: 3, 5
- Lipopolysaccharide biosynthesis: 3, 3
- Caprolactam degradation: 3, 5
- alpha-Linolenic acid metabolism: 3, 1
- fatty acid beta-oxidation II (peroxisome): 3, 9
- Cyanoamino acid metabolism: 3, 4
- Butanoate metabolism: 3, 2
- Lysine degradation: 3, 4
- Biotin metabolism: 3, 2
- Styrene degradation: 2, 3
- molybdenum cofactor biosynthesis: 2, 8
- Synthesis and degradation of ketone bodies: 2, 3
- Naphthalene degradation: 2, 1
- Biosynthesis of siderophore group nonribosomal peptides: 2, 2
- Phosphonate and phosphinate metabolism: 2, 2
- Aminoacyl-tRNA biosynthesis: 2, 3
- Sphingolipid metabolism: 2, 2
- Fluorobenzoate degradation: 2, 1
- Toluene degradation: 2, 1
- Phenylpropanoid biosynthesis: 2, 4
- Carbon fixation in photosynthetic organisms: 2, 3
- Ascorbate and aldarate metabolism: 2, 1
- Geraniol degradation: 2, 4
- Inositol phosphate metabolism: 2, 2
- Ether lipid metabolism: 2, 2
- Pentose and glucuronate interconversions: 2, 2
- Butirosin and neomycin biosynthesis: 2, 2
- Primary bile acid biosynthesis: 2, 1
- capsaicin biosynthesis: 2, 0
- superpathway of seleno-compound metabolism: 1, 1
- Metabolism of xenobiotics by cytochrome P450: 1, 1
- Retinol metabolism: 1, 1
- methanol oxidation to carbon dioxide: 1, 2
- Biosynthesis of type II polyketide products: 1, 1
- N-Glycan biosynthesis: 1, 2
- citrate lyase activation: 1, 1
- Lipoic acid metabolism: 1, 1
- unsaturated, even numbered fatty acid beta-oxidation: 1, 4
- pyruvate fermentation to acetate and lactate I: 1, 4
- Steroid degradation: 1, 1
- phenazine-1-carboxylate biosynthesis: 1, 1
- enterobacterial common antigen biosynthesis: 1, 1
- superpathway of cytosolic glycolysis (plants), pyruvate dehydrogenase and TCA cycle: 1, 5
- cyanate degradation: 1, 3
- Biosynthesis of ansamycins: 1, 2
- acetyl-CoA fermentation to butanoate II: 1, 1
- Carbon fixation pathways in prokaryotes: 1, 1
- rubber biosynthesis: 1, 0
- nitrate reduction I (denitrification): 1, 0
- iron reduction and absorption: 1, 0
- L-leucine degradation I: 1, 0
- mevalonate pathway II (archaea): 1, 0
- poly(ribitol phosphate) wall teichoic acid biosynthesis I (B. subtilis): 1, 0
- L-lysine biosynthesis I: 1, 0
- Monoterpenoid biosynthesis: 1, 0
- nitrite-dependent anaerobic methane oxidation: 1, 0
- nitrogen fixation II (flavodoxin): 1, 0

Biomass reaction Biomass Reaction: 0.4 Protein biosynthesis + 0.15 RNA transcription + 0.05 DNA replication + 0.05 Lipid + 0.2 Cell Wall polymer + 0.2 Cofactor Pool + 20 H2O + 20 ATP => Biomass + 20 ADP + 20 Phosphate